MetaCyc:pyridoxal 5'-phosphate salvage I in Arabidopsis thaliana
Subsystem of Model Exported from COBRA Toolbox (emilpaulitz/PCM), a genome-scale metabolic model of Arabidopsis thaliana. It holds 6 reactions and 2 genes.

reaction | equation | compartment | EC | gene rule | PMID
pyridoxine:NADP+ 4-oxidoreductase | NADP+ + Pyridoxine <-> NADPH + H+, proton + Pyridoxal | chloroplast | 1.1.1.65 | PLR1 [At5g53580] | -
pyridoxamine-5'-phosphate:oxygen oxidoreductase (deaminating) | H2O, water + O2, oxygen + H+, proton + Pyridoxamine phosphate -> Ammonia + Hydrogen peroxide + Pyridoxal phosphate | chloroplast | 1.4.3.5 | PPOX [At5g49970] | -
ATP:pyridoxal 5'-phosphotransferase | Adenosine 5-triphosphate + H+, proton + Pyridoxal -> Adenosine 5-diphosphate + Pyridoxal phosphate | chloroplast | 2.7.1.35 | - | -
ATP:pyridoxine 5'-phosphotransferase | Adenosine 5-triphosphate + H+, proton + Pyridoxine -> Adenosine 5-diphosphate + Pyridoxine phosphate | chloroplast | 2.7.1.35 | - | -
pyridoxine 5'-phosphate:oxygen oxidoreductase | O2, oxygen + Pyridoxine phosphate -> Hydrogen peroxide + Pyridoxal phosphate | chloroplast | 1.4.3.5 | PPOX [At5g49970] | -
ATP:pyridoxal 5'-phosphotransferase | Adenosine 5-triphosphate + H+, proton + Pyridoxamine -> Adenosine 5-diphosphate + Pyridoxamine phosphate | chloroplast | 2.7.1.35 | - | -